One subsystem of KBase model GCF_000243115.2, a genome-scale metabolic model of Niabella soli DSM 19437: 15 reactions and 13 genes.
The model file names no subsystems; reactions are grouped by the subsystem or pathway that their identifiers have in BiGG, VMH, KEGG or MetaCyc, so a group may be only a fragment of its pathway.

reaction | equation | compartment | EC | gene rule | PMID
L-Arginine iminohydrolase | H2O + L-Arginine → NH3 + Citrulline | cytosol | 3.5.3.6 | NIASO_RS07335 | -
N2-Acetyl-L-ornithine:2-oxoglutarate aminotransferase | 2-Oxoglutarate + N-Acetylornithine ⇌ L-Glutamate + 2-Acetamido-5-oxopentanoate | cytosol | 2.6.1.11 | NIASO_RS16325 | -
L-Ornithine:2-oxo-acid aminotransferase | 2-Oxoglutarate + Ornithine ⇌ L-Glutamate + L-Glutamate5-semialdehyde | cytosol | 2.6.1.13 | NIASO_RS05040 | -
L-glutamate 5-semialdehyde dehydratase (spontaneous) | L-Glutamate5-semialdehyde ⇌ H2O + H+ + 1-Pyrroline-5-carboxylate | cytosol | - | - | -
L-Proline:NADP+ 5-oxidoreductase | NADP + L-Proline ⇌ NADPH + 2 H+ + 1-Pyrroline-5-carboxylate | cytosol | 1.5.1.2 | NIASO_RS00105 | -
L-Proline:NAD+ 5-oxidoreductase | NAD + L-Proline ⇌ NADH + 2 H+ + 1-Pyrroline-5-carboxylate | cytosol | 1.5.1.2 | NIASO_RS00105 | -
L-Glutamate 5-semialdehyde:NAD+ oxidoreductase | H2O + NAD + L-Glutamate5-semialdehyde → NADH + L-Glutamate + 2 H+ | cytosol | 1.2.1.88, 1.5.1.12 | NIASO_RS08745 | -
L-arginine carboxy-lyase (agmatine-forming) | L-Arginine + H+ → CO2 + Agmatine | cytosol | 4.1.1.19 | NIASO_RS01280 | -
Agmatine amidinohydrolase | H2O + Agmatine → Urea + Putrescine | cytosol | 3.5.3.11 | NIASO_RS00145 | -
ATP:N-acetyl-L-glutamate 5-phosphotransferase | ATP + N-Acetyl-L-glutamate ⇌ ADP + n-acetylglutamyl-phosphate | cytosol | 2.7.2.8 | NIASO_RS16310 | -
N-acetyl-L-glutamate-5-semialdehyde:NADP+ 5-oxidoreductase (phosphrylating) | NADPH + H+ + n-acetylglutamyl-phosphate → NADP + Phosphate + 2-Acetamido-5-oxopentanoate | cytosol | 1.2.1.38 | NIASO_RS10205 | -
N2-Acetyl-L-ornithine amidohydrolase | H2O + N-Acetylornithine ⇌ Acetate + Ornithine | cytosol | 3.5.1.14, 3.5.1.16 | NIASO_RS16305 | -
Carbamoyl-phosphate:L-ornithine carbamoyltransferase | Ornithine + Carbamoylphosphate → Phosphate + H+ + Citrulline | cytosol | 2.1.3.3 | NIASO_RS16320 | -
4-Aminobutyraldehyde:NAD+ oxidoreductase | H2O + NADP + 4-Aminobutanal → NADPH + 2 H+ + GABA | cytosol | 1.2.1.3 | NIASO_RS18515 and NIASO_RS16975 | -
4-aminobutanal:NAD+ 1-oxidoreductase | H2O + NAD + 4-Aminobutanal → NADH + 2 H+ + GABA | cytosol | 1.2.1.-, 1.2.1.19, 1.2.1.3 | NIASO_RS18515 and NIASO_RS16975 | -

Genes: NIASO_RS07335, NIASO_RS16325, NIASO_RS01280, NIASO_RS16310, NIASO_RS00105, NIASO_RS16305, NIASO_RS00145, NIASO_RS18515, NIASO_RS16975, NIASO_RS05040, NIASO_RS10205, NIASO_RS08745, NIASO_RS16320

Subsystem: Arginine and proline metabolism